Glycerophospholipid metabolism in Spiroplasma turonicum
Subsystem of KBase model GCF_001262715.1, a genome-scale metabolic model of Spiroplasma turonicum. It holds 84 reactions and 8 genes.
The model file names no subsystems; reactions are grouped by the subsystem or pathway that their identifiers have in BiGG, VMH, KEGG or MetaCyc, so a group may be only a fragment of its pathway.

1. Lysophospholipase L1 (2-acylglycerophosphoethanolamine, n-C16:1) (periplasm) (rxn08807_c0), EC 3.1.1.5
   H2O + 1-Acyl-sn-glycero-3-phosphoethanolamine hexadec-9-enoyl ⇌ H+ + Glycerophosphoethanolamine + hexadecenoate  (cytosol)
   Genes: STURON_RS03825

2. Lysophospholipase L2 (2-acylglycerophosphoethanolamine, n-C12:0) (rxn08838_c0), EC 3.1.1.5
   H2O + 2-Acyl-sn-glycero-3-phosphoethanolamine dodecanoyl ⇌ H+ + Glycerophosphoethanolamine + ddca  (cytosol)
   Genes: STURON_RS03825

3. Lysophospholipase L1 (2-acylglycerophosphoethanolamine, n-C18:1) (periplasm) (rxn08809_c0), EC 3.1.1.5
   H2O + L-2-Lysophosphatidylethanolamine ⇌ H+ + Glycerophosphoethanolamine + octadecenoate  (cytosol)
   Genes: STURON_RS03825

4. Lysophospholipase L2 (2-acylglycerophosphoethanolamine, n-C16:0) (rxn08841_c0), EC 3.1.1.5
   H2O + 2-Acyl-sn-glycero-3-phosphoethanolamine (n-C16:0) ⇌ H+ + Palmitate + Glycerophosphoethanolamine  (cytosol)
   Genes: STURON_RS03825

5. Lysophospholipase L1 (2-acylglycerophosphotidate, n-C16:0) (periplasm) (rxn08799_c0), EC 3.1.1.5
   H2O + 1-hexadecanoyl-sn-glycerol 3-phosphate ⇌ 2 H+ + Glycerol-3-phosphate + Palmitate  (cytosol)
   Genes: STURON_RS03825

6. Lysophospholipase L2 (2-acylglycerophosphotidate, n-C12:0) (rxn08817_c0), EC 3.1.1.5
   H2O + 2-dodecanoyl-sn-glycerol 3-phosphate ⇌ 2 H+ + Glycerol-3-phosphate + ddca  (cytosol)
   Genes: STURON_RS03825

7. Lysophospholipase L1 (2-acylglycerophosphotidate, n-C12:0) (periplasm) (rxn08796_c0), EC 3.1.1.5
   H2O + 1-dodecanoyl-sn-glycerol 3-phosphate ⇌ H+ + Glycerol-3-phosphate + ddca  (cytosol)
   Genes: STURON_RS03825

8. Lysophospholipase L2 (2-acylglycerophosphotidate, n-C18:1) (rxn08823_c0), EC 3.1.1.5
   H2O + 2-octadec-11-enoyl-sn-glycerol 3-phosphate ⇌ 2 H+ + Glycerol-3-phosphate + octadecenoate  (cytosol)
   Genes: STURON_RS03825

9. Lysophospholipase L1 (2-acylglycerophosphotidate, n-C18:1) (periplasm) (rxn08802_c0), EC 3.1.1.5
   H2O + 1-octadec-11-enoyl-sn-glycerol 3-phosphate ⇌ 2 H+ + Glycerol-3-phosphate + octadecenoate  (cytosol)
   Genes: STURON_RS03825

10. sn-Glycerol-3-phosphate:NADP+ 2-oxidoreductase (rxn00612_c0), EC 1.1.1.94
   NADP + Glycerol-3-phosphate ⇌ NADPH + H+ + Glycerone-phosphate  (cytosol)
   Genes: STURON_RS04455

11. sn-Glycerol-3-phosphate:NAD+ 2-oxidoreductase (rxn00611_c0), EC 1.1.1.8, 1.1.1.94
   NAD + Glycerol-3-phosphate ⇌ NADH + H+ + Glycerone-phosphate  (cytosol)
   Genes: STURON_RS04455

12. glycerol-3-phosphate acyltransferase (C18:0) (rxn08551_c0), EC 2.3.1.15
   H+ + Glycerol-3-phosphate + Octadecanoyl-ACP ⇌ ACP + 1-octadecanoyl-sn-glycerol 3-phosphate  (cytosol)
   Genes: STURON_RS01065 and STURON_RS02615

13. Lysophospholipase L1 (2-acylglycerophosphotidate, n-C18:0) (periplasm) (rxn08801_c0), EC 3.1.1.5
   H2O + 1-octadecanoyl-sn-glycerol 3-phosphate ⇌ H+ + Glycerol-3-phosphate + ocdca  (cytosol)
   Genes: STURON_RS03825

14. Phosphatidylglycerol synthase (n-C16:0) (rxn09111_c0), EC 2.7.8.5
   Glycerol-3-phosphate + CDP-1,2-dihexadecanoylglycerol ⇌ CMP + Phosphatidylglycerophosphate dihexadecanoyl  (cytosol)
   Genes: STURON_RS00885

15. Phosphatidylglycerol synthase (n-C18:1) (rxn09114_c0), EC 2.7.8.5
   Glycerol-3-phosphate + CDP-1,2-dioctadec-11-enoylglycerol ⇌ CMP + Phosphatidylglycerophosphate dioctadec-11-enoyl  (cytosol)
   Genes: STURON_RS00885

16. Lysophospholipase L2 (2-acylglycerophosphotidate, n-C18:0) (rxn08822_c0), EC 3.1.1.5
   H2O + 2-octadecanoyl-sn-glycerol 3-phosphate ⇌ 2 H+ + Glycerol-3-phosphate + ocdca  (cytosol)
   Genes: STURON_RS03825

17. Lysophospholipase L2 (2-acylglycerophosphotidate, n-C16:1) (rxn08821_c0), EC 3.1.1.5
   H2O + 2-hexadec-9-enoyl-sn-glycerol 3-phosphate ⇌ 2 H+ + Glycerol-3-phosphate + hexadecenoate  (cytosol)
   Genes: STURON_RS03825

18. glycerol-3-phosphate acyltransferase (C12:0) (rxn08546_c0), EC 2.3.1.15
   Glycerol-3-phosphate + Dodecanoyl-ACP → ACP + 1-dodecanoyl-sn-glycerol 3-phosphate  (cytosol)
   Genes: STURON_RS01065 and STURON_RS02615

19. 1-tetradecanoyl-sn-glycerol 3-phosphate O-acyltransferase (n-C12:0) (rxn08083_c0), EC 2.3.1.51
   H+ + Dodecanoyl-ACP + 1-dodecanoyl-sn-glycerol 3-phosphate → ACP + 1,2-didodecanoyl-sn-glycerol 3-phosphate  (cytosol)
   Genes: STURON_RS01420

20. CDP-diacylglycerol synthetase (n-C12:0) (rxn08306_c0), EC 2.7.7.41
   CTP + 1,2-didodecanoyl-sn-glycerol 3-phosphate ⇌ PPi + H+ + CDP-1,2-didodecanoylglycerol  (cytosol)
   Genes: STURON_RS01475

21. Phosphatidylglycerol synthase (n-C12:0) (rxn09108_c0), EC 2.7.8.5
   Glycerol-3-phosphate + CDP-1,2-didodecanoylglycerol ⇌ CMP + Phosphatidylglycerophosphate didodecanoyl  (cytosol)
   Genes: STURON_RS00885

22. diacylglycerol kinase (n-C12:0) (rxn08294_c0), EC 2.7.1.107
   ATP + 1,2-Diacyl-sn-glycerol didodecanoyl ⇌ ADP + 1,2-didodecanoyl-sn-glycerol 3-phosphate  (cytosol)
   Genes: STURON_RS01515

23. Phosphatidylglycerol synthase (n-C18:0) (rxn09113_c0), EC 2.7.8.5
   Glycerol-3-phosphate + CDP-1,2-dioctadecanoylglycerol ⇌ CMP + Phosphatidylglycerophosphate dioctadecanoyl  (cytosol)
   Genes: STURON_RS00885

24. Lysophospholipase L2 (2-acylglycerophosphotidate, n-C16:0) (rxn08820_c0), EC 3.1.1.5
   H2O + 2-hexadecanoyl-sn-glycerol 3-phosphate ⇌ 2 H+ + Glycerol-3-phosphate + Palmitate  (cytosol)
   Genes: STURON_RS03825

25. glycerol-3-phosphate acyltransferase (C14:0) (rxn08547_c0), EC 2.3.1.15
   Glycerol-3-phosphate + Myristoyl-ACP → ACP + 1-tetradecanoyl-sn-glycerol 3-phosphate  (cytosol)
   Genes: STURON_RS01065 and STURON_RS02615

26. 1-tetradecanoyl-sn-glycerol 3-phosphate O-acyltransferase (n-C14:0) (rxn08084_c0), EC 2.3.1.51
   H+ + Myristoyl-ACP + 1-tetradecanoyl-sn-glycerol 3-phosphate → ACP + 1,2-ditetradecanoyl-sn-glycerol 3-phosphate  (cytosol)
   Genes: STURON_RS01420

27. CDP-diacylglycerol synthetase (n-C14:0) (rxn08307_c0), EC 2.7.7.41
   CTP + 1,2-ditetradecanoyl-sn-glycerol 3-phosphate ⇌ PPi + H+ + CDP-1,2-ditetradecanoylglycerol  (cytosol)
   Genes: STURON_RS01475

28. Phosphatidylglycerol synthase (n-C14:0) (rxn09109_c0), EC 2.7.8.5
   Glycerol-3-phosphate + CDP-1,2-ditetradecanoylglycerol ⇌ CMP + Phosphatidylglycerophosphate ditetradecanoyl  (cytosol)
   Genes: STURON_RS00885

29. diacylglycerol kinase (n-C14:0) (rxn08295_c0), EC 2.7.1.107
   ATP + 1,2-Diacyl-sn-glycerol ditetradecanoyl ⇌ ADP + 1,2-ditetradecanoyl-sn-glycerol 3-phosphate  (cytosol)
   Genes: STURON_RS01515

30. Lysophospholipase L1 (2-acylglycerophosphotidate, n-C14:0) (periplasm) (rxn08797_c0), EC 3.1.1.5
   H2O + 1-tetradecanoyl-sn-glycerol 3-phosphate ⇌ H+ + Glycerol-3-phosphate + Myristic acid  (cytosol)
   Genes: STURON_RS03825

31. glycerol-3-phosphate acyltransferase (C18:1) (rxn08552_c0), EC 2.3.1.15
   2 H+ + Glycerol-3-phosphate + Octadecenoyl-ACP → ACP + 1-octadec-11-enoyl-sn-glycerol 3-phosphate  (cytosol)
   Genes: STURON_RS01065 and STURON_RS02615

32. 1-octadec-7-enoyl-sn-glycerol 3-phosphate O-acyltransferase (n-C18:1) (rxn08089_c0), EC 2.3.1.51
   H+ + Octadecenoyl-ACP + 1-octadec-11-enoyl-sn-glycerol 3-phosphate → ACP + 1,2-dioctadec-11-enoyl-sn-glycerol 3-phosphate  (cytosol)
   Genes: STURON_RS01420

33. diacylglycerol kinase (n-C18:1) (rxn08300_c0), EC 2.7.1.107
   ATP + 1,2-Diacyl-sn-glycerol dioctadec-11-enoyl ⇌ ADP + 1,2-dioctadec-11-enoyl-sn-glycerol 3-phosphate  (cytosol)
   Genes: STURON_RS01515

34. CDP-diacylglycerol synthetase (n-C18:1) (rxn08312_c0), EC 2.7.7.41
   CTP + 1,2-dioctadec-11-enoyl-sn-glycerol 3-phosphate ⇌ PPi + H+ + CDP-1,2-dioctadec-11-enoylglycerol  (cytosol)
   Genes: STURON_RS01475

35. Phosphatidylglycerol synthase (n-C14:1) (rxn09110_c0), EC 2.7.8.5
   Glycerol-3-phosphate + CDP-1,2-ditetradec-7-enoylglycerol ⇌ CMP + Phosphatidylglycerophosphate ditetradec-7-enoyl  (cytosol)
   Genes: STURON_RS00885

36. Lysophospholipase L2 (2-acylglycerophosphotidate, n-C14:0) (rxn08818_c0), EC 3.1.1.5
   H2O + 2-tetradecanoyl-sn-glycerol 3-phosphate ⇌ 2 H+ + Glycerol-3-phosphate + Myristic acid  (cytosol)
   Genes: STURON_RS03825

37. glycerol-3-phosphate acyltransferase (C14:1) (rxn08548_c0), EC 2.3.1.15
   2 H+ + Glycerol-3-phosphate + Tetradecenoyl-ACP → ACP + 1-tetradec-7-enoyl-sn-glycerol 3-phosphate  (cytosol)
   Genes: STURON_RS01065 and STURON_RS02615

38. Lysophospholipase L1 (2-acylglycerophosphotidate, n-C14:1) (periplasm) (rxn08798_c0), EC 3.1.1.5
   H2O + 1-tetradec-7-enoyl-sn-glycerol 3-phosphate → 2 H+ + Glycerol-3-phosphate + tetradecenoate  (cytosol)
   Genes: STURON_RS03825

39. glycerol-3-phosphate acyltransferase (C16:1) (rxn08550_c0), EC 2.3.1.15
   2 H+ + Glycerol-3-phosphate + Hexadecenoyl-ACP → ACP + 1-hexadec-9-enoyl-sn-glycerol 3-phosphate  (cytosol)
   Genes: STURON_RS01065 and STURON_RS02615

40. 1-hexadec-7-enoyl-sn-glycerol 3-phosphate O-acyltransferase (n-C16:1) (rxn08087_c0), EC 2.3.1.51
   H+ + Hexadecenoyl-ACP + 1-hexadec-9-enoyl-sn-glycerol 3-phosphate → ACP + 1,2-dihexadec-9-enoyl-sn-glycerol 3-phosphate  (cytosol)
   Genes: STURON_RS01420

41. CDP-diacylglycerol synthetase (n-C16:1) (rxn08310_c0), EC 2.7.7.41
   CTP + 1,2-dihexadec-9-enoyl-sn-glycerol 3-phosphate ⇌ PPi + H+ + CDP-1,2-dihexadec-9-enoylglycerol  (cytosol)
   Genes: STURON_RS01475

42. Phosphatidylglycerol synthase (n-C16:1) (rxn09112_c0), EC 2.7.8.5
   Glycerol-3-phosphate + CDP-1,2-dihexadec-9-enoylglycerol ⇌ CMP + Phosphatidylglycerophosphate dihexadec-9-enoyl  (cytosol)
   Genes: STURON_RS00885

43. diacylglycerol kinase (n-C16:1) (rxn08298_c0), EC 2.7.1.107
   ATP + 1,2-Diacyl-sn-glycerol dihexadec-9-enoyl ⇌ ADP + 1,2-dihexadec-9-enoyl-sn-glycerol 3-phosphate  (cytosol)
   Genes: STURON_RS01515

44. Lysophospholipase L1 (2-acylglycerophosphotidate, n-C16:1) (periplasm) (rxn08800_c0), EC 3.1.1.5
   H2O + 1-hexadec-9-enoyl-sn-glycerol 3-phosphate ⇌ 2 H+ + Glycerol-3-phosphate + hexadecenoate  (cytosol)
   Genes: STURON_RS03825

45. glycerol-3-phosphate acyltransferase (C16:0) (rxn08549_c0), EC 2.3.1.15
   2 H+ + Glycerol-3-phosphate + Palmitoyl-ACP → ACP + 1-hexadecanoyl-sn-glycerol 3-phosphate  (cytosol)
   Genes: STURON_RS01065 and STURON_RS02615

46. 1-hexadecanoyl-sn-glycerol 3-phosphate O-acyltransferase (n-C16:0) (rxn08086_c0), EC 2.3.1.51
   H+ + Palmitoyl-ACP + 1-hexadecanoyl-sn-glycerol 3-phosphate → ACP + 1,2-dihexadecanoyl-sn-glycerol 3-phosphate  (cytosol)
   Genes: STURON_RS01420

47. diacylglycerol kinase (n-C16:0) (rxn08297_c0), EC 2.7.1.107
   ATP + 1,2-Diacyl-sn-glycerol dihexadecanoyl ⇌ ADP + 1,2-dihexadecanoyl-sn-glycerol 3-phosphate  (cytosol)
   Genes: STURON_RS01515

48. CDP-diacylglycerol synthetase (n-C16:0) (rxn08309_c0), EC 2.7.7.41
   CTP + 1,2-dihexadecanoyl-sn-glycerol 3-phosphate ⇌ PPi + H+ + CDP-1,2-dihexadecanoylglycerol  (cytosol)
   Genes: STURON_RS01475

49. sn-Glycero-3-phosphoethanolamine glycerophosphohydrolase (rxn01073_c0), EC 3.1.4.2, 3.1.4.46
   H+ + Glycerol-3-phosphate + Aminoethanol → H2O + Glycerophosphoethanolamine  (cytosol)

50. Lysophospholipase L2 (2-acylglycerophosphoethanolamine, n-C18:1) (rxn08844_c0), EC 3.1.1.5
   H2O + 2-Acyl-sn-glycero-3-phosphoethanolamine octadec-11-enoyl ⇌ H+ + Glycerophosphoethanolamine + octadecenoate  (cytosol)
   Genes: STURON_RS03825

51. Lysophospholipase L2 (2-acylglycerophosphoethanolamine, n-C14:0) (rxn08839_c0), EC 3.1.1.5
   H2O + 2-Acyl-sn-glycero-3-phosphoethanolamine tetradecanoyl ⇌ H+ + Glycerophosphoethanolamine + Myristic acid  (cytosol)
   Genes: STURON_RS03825

52. Lysophospholipase L2 (2-acylglycerophosphoethanolamine, n-C18:0) (rxn08843_c0), EC 3.1.1.5
   H2O + 2-Acyl-sn-glycero-3-phosphoethanolamine (n-C18:0) ⇌ H+ + Glycerophosphoethanolamine + ocdca  (cytosol)
   Genes: STURON_RS03825

53. Lysophospholipase L1 (2-acylglycerophosphoethanolamine, n-C14:0) (periplasm) (rxn08804_c0), EC 3.1.1.5
   H2O + 1-Acyl-sn-glycero-3-phosphoethanolamine tetradecanoyl ⇌ H+ + Glycerophosphoethanolamine + Myristic acid  (cytosol)
   Genes: STURON_RS03825

54. Lysophospholipase L1 (2-acylglycerophosphoethanolamine, n-C12:0) (periplasm) (rxn08803_c0), EC 3.1.1.5
   H2O + 1-Acyl-sn-glycero-3-phosphoethanolamine dodecanoyl ⇌ H+ + Glycerophosphoethanolamine + ddca  (cytosol)
   Genes: STURON_RS03825

55. Lysophospholipase L1 (2-acylglycerophosphoethanolamine, n-C16:0) (periplasm) (rxn08806_c0), EC 3.1.1.5
   H2O + 1-Acyl-sn-glycero-3-phosphoethanolamine hexadecanoyl ⇌ H+ + Palmitate + Glycerophosphoethanolamine  (cytosol)
   Genes: STURON_RS03825

56. Lysophospholipase L1 (2-acylglycerophosphoglycerol, n-C16:0) (periplasm) (rxn08813_c0), EC 3.1.1.5
   H2O + 1-Acyl-sn-glycero-3-phosphoglycerol hexadecanoyl ⇌ H+ + Palmitate + Glycerophosphoglycerol  (cytosol)
   Genes: STURON_RS03825

57. Lysophospholipase L2 (2-acylglycerophosphoglycerol, n-C16:0) (rxn08848_c0), EC 3.1.1.5
   H2O + 2-Acyl-sn-glycero-3-phosphoglycerol hexadecanoyl ⇌ H+ + Palmitate + Glycerophosphoglycerol  (cytosol)
   Genes: STURON_RS03825

58. Lysophospholipase L1 (2-acylglycerophosphoglycerol, n-C16:1) (periplasm) (rxn08814_c0), EC 3.1.1.5
   H2O + 1-Acyl-sn-glycero-3-phosphoglycerol hexadec-9-enoyl ⇌ H+ + Glycerophosphoglycerol + hexadecenoate  (cytosol)
   Genes: STURON_RS03825

59. Lysophospholipase L2 (2-acylglycerophosphoglycerol, n-C12:0) (rxn08845_c0), EC 3.1.1.5
   H2O + 2-Acyl-sn-glycero-3-phosphoglycerol dodecanoyl ⇌ H+ + ddca + Glycerophosphoglycerol  (cytosol)
   Genes: STURON_RS03825

60. Lysophospholipase L1 (2-acylglycerophosphoglycerol, n-C12:0) (periplasm) (rxn08810_c0), EC 3.1.1.5
   H2O + 1-Acyl-sn-glycero-3-phosphoglycerol dodecanoyl ⇌ H+ + ddca + Glycerophosphoglycerol  (cytosol)
   Genes: STURON_RS03825

61. Lysophospholipase L1 (2-acylglycerophosphoglycerol, n-C18:0) (periplasm) (rxn08815_c0), EC 3.1.1.5
   H2O + 1-Acyl-sn-glycero-3-phosphoglycerol octadecanoyl ⇌ H+ + ocdca + Glycerophosphoglycerol  (cytosol)
   Genes: STURON_RS03825

62. Lysophospholipase L2 (2-acylglycerophosphoglycerol, n-C18:0) (rxn08850_c0), EC 3.1.1.5
   H2O + 2-Acyl-sn-glycero-3-phosphoglycerol octadecanoyl ⇌ H+ + ocdca + Glycerophosphoglycerol  (cytosol)
   Genes: STURON_RS03825

63. Phospholipase A2 (phosphatidylethanolamine, n-C18:0) (periplasm) (rxn09156_c0), EC 3.1.1.4
   3 H+ + ocdca + L-2-Lysophosphatidylethanolamine → H2O + phosphatidylethanolamine dioctadecanoyl  (cytosol)

64. Phospholipase A2 (phosphatidylglycerol, n-C18:0) (periplasm) (rxn09163_c0), EC 3.1.1.4
   H+ + ocdca + 1-Acyl-sn-glycero-3-phosphoglycerol octadecanoyl → H2O + Phosphatidylglycerol dioctadecanoyl  (cytosol)

65. Lysophospholipase L1 (2-acylglycerophosphoglycerol, n-C14:1) (periplasm) (rxn08812_c0), EC 3.1.1.5
   H2O + 1-Acyl-sn-glycero-3-phosphoglycerol tetradec-7-enoyl ⇌ H+ + Glycerophosphoglycerol + tetradecenoate  (cytosol)
   Genes: STURON_RS03825

66. Lysophospholipase L2 (2-acylglycerophosphoglycerol, n-C14:0) (rxn08846_c0), EC 3.1.1.5
   H2O + 2-Acyl-sn-glycero-3-phosphoglycerol tetradecanoyl ⇌ H+ + Glycerophosphoglycerol + Myristic acid  (cytosol)
   Genes: STURON_RS03825

67. Lysophospholipase L2 (2-acylglycerophosphoglycerol, n-C18:1) (rxn08851_c0), EC 3.1.1.5
   H2O + 2-Acyl-sn-glycero-3-phosphoglycerol octadec-11-enoyl ⇌ H+ + Glycerophosphoglycerol + octadecenoate  (cytosol)
   Genes: STURON_RS03825

68. Lysophospholipase L1 (2-acylglycerophosphoglycerol, n-C14:0) (periplasm) (rxn08811_c0), EC 3.1.1.5
   H2O + 1-Acyl-sn-glycero-3-phosphoglycerol tetradecanoyl ⇌ H+ + Glycerophosphoglycerol + Myristic acid  (cytosol)
   Genes: STURON_RS03825

69. Lysophospholipase L1 (2-acylglycerophosphoglycerol, n-C18:1) (periplasm) (rxn08816_c0), EC 3.1.1.5
   H2O + 1-Acyl-sn-glycero-3-phosphoglycerol octadec-11-enoyl ⇌ H+ + Glycerophosphoglycerol + octadecenoate  (cytosol)
   Genes: STURON_RS03825

70. Lysophospholipase L2 (2-acylglycerophosphoglycerol, n-C16:1) (rxn08849_c0), EC 3.1.1.5
   H2O + 2-Acyl-sn-glycero-3-phosphoglycerol hexadec-9-enoyl ⇌ H+ + Glycerophosphoglycerol + hexadecenoate  (cytosol)
   Genes: STURON_RS03825

71. Lysophospholipase L2 (2-acylglycerophosphoethanolamine, n-C16:1) (rxn08842_c0), EC 3.1.1.5
   H2O + 2-Acyl-sn-glycero-3-phosphoethanolamine hexadec-9-enoyl ⇌ H+ + Glycerophosphoethanolamine + hexadecenoate  (cytosol)
   Genes: STURON_RS03825

72. Lysophospholipase L1 (2-acylglycerophosphoethanolamine, n-C14:1) (periplasm) (rxn08805_c0), EC 3.1.1.5
   H2O + 1-Acyl-sn-glycero-3-phosphoethanolamine tetradec-7-enoyl ⇌ H+ + Glycerophosphoethanolamine + tetradecenoate  (cytosol)
   Genes: STURON_RS03825

73. Glycerophosphodiester phosphodiesterase (Glycerophosphoglycerol) (rxn08669_c0), EC 3.1.4.46
   H+ + Glycerol-3-phosphate + Glycerol → H2O + Glycerophosphoglycerol  (cytosol)

74. 1-tetradec-7-enoyl-sn-glycerol 3-phosphate O-acyltransferase (n-C14:1) (rxn08085_c0), EC 2.3.1.51
   H+ + Tetradecenoyl-ACP + 1-tetradec-7-enoyl-sn-glycerol 3-phosphate → ACP + 1,2-ditetradec-7-enoyl-sn-glycerol 3-phosphate  (cytosol)
   Genes: STURON_RS01420

75. diacylglycerol kinase (n-C14:1) (rxn08296_c0), EC 2.7.1.107
   ATP + 1,2-Diacyl-sn-glycerol ditetradec-7-enoyl ⇌ ADP + 1,2-ditetradec-7-enoyl-sn-glycerol 3-phosphate  (cytosol)
   Genes: STURON_RS01515

76. CDP-diacylglycerol synthetase (n-C14:1) (rxn08308_c0), EC 2.7.7.41
   CTP + 1,2-ditetradec-7-enoyl-sn-glycerol 3-phosphate ⇌ PPi + H+ + CDP-1,2-ditetradec-7-enoylglycerol  (cytosol)
   Genes: STURON_RS01475

77. 1-octadecanoyl-sn-glycerol 3-phosphate O-acyltransferase (n-C18:0) (rxn08088_c0), EC 2.3.1.51
   2 H+ + Octadecanoyl-ACP + 1-octadecanoyl-sn-glycerol 3-phosphate → ACP + 1,2-dioctadecanoyl-sn-glycerol 3-phosphate  (cytosol)
   Genes: STURON_RS01420

78. CDP-diacylglycerol synthetase (n-C18:0) (rxn08311_c0), EC 2.7.7.41
   CTP + 1,2-dioctadecanoyl-sn-glycerol 3-phosphate ⇌ PPi + H+ + CDP-1,2-dioctadecanoylglycerol  (cytosol)
   Genes: STURON_RS01475

79. diacylglycerol kinase (n-C18:0) (rxn08299_c0), EC 2.7.1.107
   ATP + 1,2-Diacyl-sn-glycerol dioctadecanoyl ⇌ ADP + 1,2-dioctadecanoyl-sn-glycerol 3-phosphate  (cytosol)
   Genes: STURON_RS01515

80. Lysophospholipase L2 (2-acylglycerophosphoglycerol, n-C14:1) (rxn08847_c0), EC 3.1.1.5
   H2O + 2-Acyl-sn-glycero-3-phosphoglycerol tetradec-7-enoyl → H+ + Glycerophosphoglycerol + tetradecenoate  (cytosol)
   Genes: STURON_RS03825

81. Lysophospholipase L2 (2-acylglycerophosphoethanolamine, n-C14:1) (rxn08840_c0), EC 3.1.1.5
   H2O + 2-Acyl-sn-glycero-3-phosphoethanolamine tetradec-7-enoyl → H+ + Glycerophosphoethanolamine + tetradecenoate  (cytosol)
   Genes: STURON_RS03825

82. Lysophospholipase L1 (2-acylglycerophosphoethanolamine, n-C18:0) (periplasm) (rxn08808_c0), EC 3.1.1.5
   H2O + H+ + L-2-Lysophosphatidylethanolamine → Glycerophosphoethanolamine + ocdca  (cytosol)
   Genes: STURON_RS03825

83. Lysophospholipase L2 (2-acylglycerophosphotidate, n-C14:1) (rxn08819_c0), EC 3.1.1.5
   H2O + 2-tetradec-7-enoyl-sn-glycerol 3-phosphate → 2 H+ + Glycerol-3-phosphate + tetradecenoate  (cytosol)
   Genes: STURON_RS03825

84. ethanolamine ammonia-lyase (acetaldehyde-forming) (rxn00539_c0), EC 4.3.1.7
   NH3 + Acetaldehyde → Aminoethanol  (cytosol)